Streptomycin biosynthesis in Corynebacterium glutamicum (strain ATCC 13032 / K051)
Subsystem of Path2Models BMID000000142410, a genome-scale metabolic model of Corynebacterium glutamicum (strain ATCC 13032 / K051). It holds 7 reactions and 12 genes.
The model assigns no subsystems; reactions are grouped by the KEGG pathway of their KEGG reaction, so a group may be only a fragment of its pathway. Arrows are two-way because the pipeline did not curate directions.

1. ATP:D-glucose 6-phosphotransferase (MNXR2720_i), EC 2.7.1.1, 2.7.1.2
   H(+) + beta-D-glucose 6-phosphate(2-) + ADP <-> ATP + D-glucopyranose  (intracellular)
   Genes: WA5_2105 or WA5_2558

2. 1D-myo-inositol-3-phosphate lyase (isomerizing) (MNXR60386_i), EC 5.5.1.4
   beta-D-glucose 6-phosphate(2-) <-> 1D-myo-inositol 3-phosphate(2-)  (intracellular)
   Genes: WA5_2894

3. 1D-myo-Inositol 3-phosphate phosphohydrolase (MNXR3546_i), EC 3.1.3.25
   H2O + 1D-myo-inositol 3-phosphate(2-) <-> myo-inositol + phosphate  (intracellular)
   Genes: WA5_1834 or WA5_2014

4. myo-Inositol:NAD+ 2-oxidoreductase (MNXR3109_i), EC 1.1.1.18
   H(+) + NADH(2-) + 2,4,6/3,5-pentahydroxycyclohexanone <-> myo-inositol + NAD(+)  (intracellular)
   Genes: WA5_0161 or WA5_2029 or WA5_2957 or WA5_2958

5. dTDPglucose 4,6-hydro-lyase (MNXR5009_i), EC 4.2.1.46
   H2O + dTDP-4-dehydro-6-deoxy-alpha-D-glucose <-> dTDP-alpha-D-glucose  (intracellular)
   Genes: WA5_0327

6. dTTP:alpha-D-glucose-1-phosphate thymidylyltransferase (MNXR31449_i), EC 2.7.7.24, 2.7.7.33
   H(+) + diphosphate(3-) + dTDP-alpha-D-glucose <-> H(+) + dTTP(3-) + alpha-D-glucose 1-phosphate(2-)  (intracellular)
   Genes: WA5_0325

7. alpha-D-Glucose 1-phosphate 1,6-phosphomutase (MNXR53829_i), EC 5.4.2.2, 5.4.2.5
   beta-D-glucose 6-phosphate(2-) <-> alpha-D-glucose 1-phosphate(2-)  (intracellular)
   Genes: WA5_2453

Genes: WA5_2105, WA5_2558, WA5_1834, WA5_2014, WA5_2894, WA5_0327, WA5_0325, WA5_2453, WA5_0161, WA5_2029, WA5_2957, WA5_2958